Biosynthesis of secondary metabolites - Mycobacterium marinum E11 (part 3 of 3)
KEGG pathway mmae01110
Organism: Mycobacterium marinum E11 (Prokaryotes > Bacteria > Actinomycetota > Mycobacterium)
Genes are placed on KEGG's reference pathway by orthology. The organism may not use every step.
Only part of this genome's gene assignments is listed here.

## Further reactions
  N-Acetyl-L-glutamate 5-semialdehyde <=> N-Acetyl-L-glutamate 5-phosphate. N-Acetyl-L-glutamate 5-semialdehyde + Orthophosphate + NADP+ <=> N-Acetyl-L-glutamate 5-phosphate + NADPH + H+ (R03443, EC 1.2.1.38). Catalysed by N-acetyl-gamma-glutamyl-phosphate reductase: argC (MMARE11_23850).
  N-Methylputrescine <=> 1-Methylpyrrolinium. N-Methylputrescine + Oxygen + H+ <=> 1-Methylpyrrolinium + Hydrogen peroxide + Ammonia (R04027, EC 1.4.3.21). Catalysed by primary-amine oxidase: maoX.
  S-Adenosylmethioninamine + Putrescine <=> Spermidine. S-Adenosylmethioninamine + Putrescine <=> 5'-Methylthioadenosine + Spermidine (R01920, EC 2.5.1.16). Catalysed by spermidine synthase: speE (MMARE11_20450).
  sn-Glycerol 3-phosphate <=> Glycerone phosphate. sn-Glycerol 3-phosphate + NAD+ <=> Glycerone phosphate + NADH + H+ (R00842, EC 1.1.1.94). Catalysed by glycerol-3-phosphate dehydrogenase (NAD(P)+): gpdA1 (MMARE11_08650), gpdA2 (MMARE11_16510).
  sn-Glycerol 3-phosphate <=> Glycerone phosphate. sn-Glycerol 3-phosphate + NADP+ <=> Glycerone phosphate + NADPH + H+ (R00844, EC 1.1.1.94). Catalysed by glycerol-3-phosphate dehydrogenase (NAD(P)+): gpdA1, gpdA2.
  sn-Glycerol 3-phosphate <=> Glycerone phosphate. sn-Glycerol 3-phosphate + FAD <=> Glycerone phosphate + FADH2 (R00848, EC 1.1.5.3). Catalysed by glycerol-3-phosphate dehydrogenase: glpD2 (MMARE11_11920), glpD1 (MMARE11_32430).
  sn-Glycerol 3-phosphate <=> 1-Acyl-sn-glycerol 3-phosphate. sn-Glycerol 3-phosphate + Acyl-CoA <=> 1-Acyl-sn-glycerol 3-phosphate + CoA (R00851, EC 2.3.1.15). Catalysed by glycerol-3-phosphate O-acyltransferase: plsB1 (MMARE11_22930), plsB2 (MMARE11_37170).
  D-Ribulose 5-phosphate <=> D-Xylulose 5-phosphate (R01529, EC 5.1.3.1). Catalysed by ribulose-phosphate 3-epimerase: rpe (MMARE11_21390).
  2-Polyprenyl-6-methoxy-1,4-benzoquinone <=> 2-Polyprenyl-3-methyl-6-methoxy-1,4-benzoquinone. 2-Polyprenyl-6-methoxy-1,4-benzoquinone + S-Adenosyl-L-methionine <=> 2-Polyprenyl-3-methyl-6-methoxy-1,4-benzoquinone + S-Adenosyl-L-homocysteine (R08774). Catalysed by demethylmenaquinone methyltransferase / 2-methoxy-6-polyprenyl-1,4-benzoquinol methylase: menH.
  D-Fructose 6-phosphate <=> D-Fructose 1,6-bisphosphate. ATP + D-Fructose 6-phosphate <=> ADP + D-Fructose 1,6-bisphosphate (R00756, EC 2.7.1.11). Catalysed by 6-phosphofructokinase 2: pfkB_1 (MMARE11_33940); ATP-dependent phosphofructokinase / diphosphate-dependent phosphofructokinase: pfkA (MMARE11_16220), pfkA_1 (MMARE11_33180).
  D-Fructose 1,6-bisphosphate <=> Glycerone phosphate + D-Glyceraldehyde 3-phosphate (R01068, EC 4.1.2.13). Catalysed by fructose-bisphosphate aldolase, class II: fba (MMARE11_06190).
  D-Glyceraldehyde 3-phosphate <=> Glycerone phosphate (R01015, EC 5.3.1.1). Catalysed by triosephosphate isomerase (TIM): tpi (MMARE11_21630).
  D-Glyceraldehyde 3-phosphate <=> 3-Phospho-D-glyceroyl phosphate. D-Glyceraldehyde 3-phosphate + Orthophosphate + NAD+ <=> 3-Phospho-D-glyceroyl phosphate + NADH + H+ (R01061, EC 1.2.1.12). Catalysed by glyceraldehyde 3-phosphate dehydrogenase (phosphorylating): gap (MMARE11_21610).
  D-Glyceraldehyde 3-phosphate + D-Fructose 6-phosphate <=> D-Erythrose 4-phosphate + D-Xylulose 5-phosphate. D-Fructose 6-phosphate + D-Glyceraldehyde 3-phosphate <=> D-Erythrose 4-phosphate + D-Xylulose 5-phosphate (R01067, EC 2.2.1.1). Catalysed by transketolase: tkt (MMARE11_21760).
  D-Glyceraldehyde 3-phosphate + Sedoheptulose 7-phosphate <=> D-Xylulose 5-phosphate + D-Ribose 5-phosphate. Sedoheptulose 7-phosphate + D-Glyceraldehyde 3-phosphate <=> D-Ribose 5-phosphate + D-Xylulose 5-phosphate (R01641, EC 2.2.1.1). Catalysed by transketolase: tkt.
  D-Ribose 5-phosphate <=> 5-Phospho-alpha-D-ribose 1-diphosphate. ATP + D-Ribose 5-phosphate <=> AMP + 5-Phospho-alpha-D-ribose 1-diphosphate (R01049, EC 2.7.6.1). Catalysed by ribose-phosphate pyrophosphokinase: prsA (MMARE11_42830).
  D-Ribose 5-phosphate <=> D-Ribulose 5-phosphate (R01056, EC 5.3.1.6). Catalysed by ribose 5-phosphate isomerase B: rpiB (MMARE11_36960).
  D-Glyceraldehyde 3-phosphate + Sedoheptulose 7-phosphate <=> D-Erythrose 4-phosphate + D-Fructose 6-phosphate. Sedoheptulose 7-phosphate + D-Glyceraldehyde 3-phosphate <=> D-Erythrose 4-phosphate + D-Fructose 6-phosphate (R08575, EC 2.2.1.2). Catalysed by transaldolase: tal (MMARE11_21750).
  D-Fructose 6-phosphate <=> D-Fructose 1,6-bisphosphate. D-Fructose 1,6-bisphosphate + H2O <=> D-Fructose 6-phosphate + Orthophosphate (R00762, EC 3.1.3.11). Catalysed by fructose-1,6-bisphosphatase II: glpX (MMARE11_41870).
  D-Fructose 6-phosphate <=> D-Fructose 1,6-bisphosphate. Diphosphate + D-Fructose 6-phosphate <=> Orthophosphate + D-Fructose 1,6-bisphosphate (R00764, EC 2.7.1.90). Catalysed by ATP-dependent phosphofructokinase / diphosphate-dependent phosphofructokinase: pfkA, pfkA_1.
  2-Oxoadipate <=> Glutaryl-CoA. 2-Oxoadipate + CoA + NAD+ <=> Glutaryl-CoA + CO2 + NADH + H+ (R01933, EC 1.2.1.-). Catalysed by dihydrolipoyl dehydrogenase: lpd.
  Glutaryl-CoA <=> Crotonoyl-CoA. Glutaryl-CoA + Electron-transferring flavoprotein <=> Crotonoyl-CoA + Reduced electron-transferring flavoprotein + CO2 (R02488, EC 1.3.8.6). Catalysed by glutaryl-CoA dehydrogenase: fadE7 (MMARE11_06470).
  Cephalosporin C <=> (7R)-7-(5-Carboxy-5-oxopentanoyl)aminocephalosporinate. Cephalosporin C + H2O + Oxygen <=> (7R)-7-(5-Carboxy-5-oxopentanoyl)aminocephalosporinate + Ammonia + Hydrogen peroxide (R07400, EC 1.4.3.3). Catalysed by D-amino-acid oxidase: aao_1 (MMARE11_24000), aao (MMARE11_27230).
  Indole <=> L-Tryptophan. L-Serine + Indole <=> L-Tryptophan + H2O (R00674, EC 4.2.1.20). Catalysed by tryptophan synthase alpha chain: trpA; tryptophan synthase beta chain: trpB.
  Urea-1-carboxylate <=> CO2. Urea-1-carboxylate + H2O <=> 2 CO2 + 2 Ammonia (R00005, EC 3.5.1.54). Catalysed by allophanate hydrolase: MMARE11_34480.
  L-Arginine <=> L-Citrulline. L-Arginine + H2O <=> L-Citrulline + Ammonia (R00552, EC 3.5.3.6). Catalysed by arginine deiminase: arcA (MMARE11_43060).
  Propanoyl-CoA <=> (S)-Methylmalonyl-CoA. ATP + Propanoyl-CoA + HCO3- <=> ADP + Orthophosphate + (S)-Methylmalonyl-CoA (R01859, EC 6.4.1.3). Catalysed by acetyl-CoA/propionyl-CoA/long-chain acyl-CoA carboxylase, biotin carboxylase, biotin carboxyl carrier protein: accA3; acetyl-CoA/propionyl-CoA carboxylase carboxyl transferase subunit: accD6; propionyl-CoA/long-chain acyl-CoA carboxylase carboxyl transferase subunit: accD5 (MMARE11_12240).
  Prephenate <=> 3-(4-Hydroxyphenyl)pyruvate. Prephenate + NAD+ <=> 3-(4-Hydroxyphenyl)pyruvate + CO2 + NADH + H+ (R01728, EC 1.3.1.12). Catalysed by prephenate dehydrogenase: tyrA (MMARE11_51140).
  Isocitrate <=> Oxalosuccinate. Isocitrate + NADP+ <=> Oxalosuccinate + NADPH + H+ (R01899, EC 1.1.1.42). Catalysed by isocitrate dehydrogenase: icd2 (MMARE11_01450), icd1 (MMARE11_11460).
  Oxalosuccinate <=> 2-Oxoglutarate. Oxalosuccinate <=> 2-Oxoglutarate + CO2 (R00268, EC 1.1.1.42). Catalysed by isocitrate dehydrogenase: icd2, icd1.
  (S)-Malate <=> Oxaloacetate. (S)-Malate + Quinone <=> Oxaloacetate + Hydroquinone (R00361, EC 1.1.5.4). Catalysed by malate dehydrogenase (quinone): mqo (MMARE11_18090).
  (S)-Malate <=> Fumarate. (S)-Malate <=> Fumarate + H2O (R01082, EC 4.2.1.2). Catalysed by fumarate hydratase, class II: fum (MMARE11_41880).
  D-Glucose 1-phosphate <=> alpha-D-Glucose 6-phosphate (R00959, EC 5.4.2.2). Catalysed by phosphoglucomutase: pgmA (MMARE11_15040).
  alpha-D-Glucose 6-phosphate <=> beta-D-Glucose 6-phosphate (R02739, EC 5.3.1.9). Catalysed by glucose-6-phosphate isomerase: pgi (MMARE11_43700).
  beta-D-Glucose 6-phosphate <=> D-Glucono-1,5-lactone 6-phosphate. beta-D-Glucose 6-phosphate + NADP+ <=> D-Glucono-1,5-lactone 6-phosphate + NADPH + H+ (R02736, EC 1.1.1.363, 1.1.1.49). Catalysed by glucose-6-phosphate 1-dehydrogenase: zwf2 (MMARE11_21740), zwf1 (MMARE11_41580).
  D-Glucono-1,5-lactone 6-phosphate <=> 6-Phospho-D-gluconate. D-Glucono-1,5-lactone 6-phosphate + H2O <=> 6-Phospho-D-gluconate (R02035, EC 3.1.1.31). Catalysed by 6-phosphogluconolactonase: devB (MMARE11_21720).
  6-Phospho-D-gluconate <=> D-Ribulose 5-phosphate. 6-Phospho-D-gluconate + NADP+ <=> D-Ribulose 5-phosphate + CO2 + NADPH + H+ (R01528, EC 1.1.1.44). Catalysed by 6-phosphogluconate dehydrogenase: gnd1 (MMARE11_26390), gnd2 (MMARE11_41570).
  6-Phospho-D-gluconate <=> D-Ribulose 5-phosphate. 6-Phospho-D-gluconate + NAD+ <=> D-Ribulose 5-phosphate + CO2 + NADH + H+ (R10221, EC 1.1.1.343). Catalysed by 6-phosphogluconate dehydrogenase: gnd1, gnd2.
  beta-D-Glucose 6-phosphate <=> D-Glucono-1,5-lactone 6-phosphate. beta-D-Glucose 6-phosphate + NAD+ <=> D-Glucono-1,5-lactone 6-phosphate + NADH + H+ (R10907, EC 1.1.1.363). Catalysed by glucose-6-phosphate 1-dehydrogenase: zwf2, zwf1.
  alpha-D-Glucose 6-phosphate <=> beta-D-Fructose 6-phosphate (R02740, EC 5.3.1.9). Catalysed by glucose-6-phosphate isomerase: pgi.
  alpha-D-Glucose 6-phosphate <=> D-Fructose 6-phosphate (R13199, EC 5.3.1.9). Catalysed by glucose-6-phosphate isomerase: pgi.
  D-Glucose 1-phosphate <=> D-Glucose 6-phosphate (R08639, EC 5.4.2.2). Catalysed by phosphoglucomutase: pgmA.
  D-Glucose 6-phosphate <=> D-Glucose. ATP + D-Glucose <=> ADP + D-Glucose 6-phosphate (R00299, EC 2.7.1.2). Catalysed by glucokinase: MMARE11_09360.
  D-Glucose 6-phosphate <=> D-Fructose 6-phosphate (R00771, EC 5.3.1.9). Catalysed by glucose-6-phosphate isomerase: pgi.
  D-Glucose 6-phosphate <=> 1D-myo-Inositol 3-phosphate (R07324, EC 5.5.1.4). Catalysed by myo-inositol-1-phosphate synthase: ino1 (MMARE11_00640), MMARE11_24360.
  1D-myo-Inositol 3-phosphate <=> myo-Inositol. 1D-myo-Inositol 3-phosphate + H2O <=> myo-Inositol + Orthophosphate (R01187, EC 3.1.3.25). Catalysed by myo-inositol-1(or 4)-monophosphatase: suhB (MMARE11_19370), impA (MMARE11_23230).
  Starch <=> D-Glucose 1-phosphate. Starch + Orthophosphate <=> Amylose + D-Glucose 1-phosphate (R02111, EC 2.4.1.1). Catalysed by glycogen phosphorylase: MMARE11_24870, glgP (MMARE11_38800); 4-alpha-glucanotransferase: malQ (MMARE11_25830).
  Starch <=> Maltose + Dextrin. Starch <=> Dextrin + Maltose (R02112, EC 3.2.1.1, 3.2.1.133). Catalysed by cyclomaltodextrinase / maltogenic alpha-amylase / neopullulanase: treS_1 (MMARE11_26740); maltose alpha-D-glucosyltransferase / alpha-amylase: treS (MMARE11_02950).
  Maltodextrin <=> Maltose. Maltodextrin + H2O <=> Maltose (R11262, EC 3.2.1.1, 3.2.1.133). Catalysed by cyclomaltodextrinase / maltogenic alpha-amylase / neopullulanase: treS_1; maltose alpha-D-glucosyltransferase / alpha-amylase: treS.
  alpha,alpha-Trehalose <=> D-Glucose. alpha,alpha-Trehalose + H2O <=> 2 D-Glucose (R00010, EC 3.2.1.28). Catalysed by alpha,alpha-trehalase: otsB1 (MMARE11_21790); alpha,alpha-trehalase: MMARE11_36280.
  L-Homoserine <=> O-Succinyl-L-homoserine. Succinyl-CoA + L-Homoserine <=> CoA + O-Succinyl-L-homoserine (R01777, EC 2.3.1.46). Catalysed by homoserine O-acetyltransferase/O-succinyltransferase: metA (MMARE11_11440).
  O-Succinyl-L-homoserine <=> Succinate + L-Cystathionine. O-Succinyl-L-homoserine + L-Cysteine <=> L-Cystathionine + Succinate (R03260, EC 2.5.1.48). Catalysed by cystathionine gamma-synthase: metB (MMARE11_42080).
  Succinate <=> Succinyl-CoA. ATP + Succinate + CoA <=> ADP + Orthophosphate + Succinyl-CoA (R00405, EC 6.2.1.5). Catalysed by succinyl-CoA synthetase alpha subunit: sucD (MMARE11_43620); succinyl-CoA synthetase beta subunit: sucC (MMARE11_43630).
  Succinate <=> Fumarate. Quinone + Succinate <=> Hydroquinone + Fumarate (R02164, EC 1.3.5.1). Catalysed by succinate dehydrogenase flavoprotein subunit: sdhA_1 (MMARE11_04680), sdhA (MMARE11_11620); succinate dehydrogenase iron-sulfur subunit: sdhB_1 (MMARE11_04670), sdhB (MMARE11_11610); succinate dehydrogenase cytochrome b subunit: sdhC (MMARE11_11640); succinate dehydrogenase membrane anchor subunit: sdhD (MMARE11_11630).
  L-Threonine <=> 2-Oxobutanoate. L-Threonine <=> 2-Oxobutanoate + Ammonia (R00996, EC 4.3.1.19). Catalysed by threonine dehydratase: ilvA.
  Penicillin <=> Penicilloic acid. Penicillin + H2O <=> Penicilloic acid (R06363, EC 3.5.2.6). Catalysed by beta-lactamase class A: blaC (MMARE11_29730).
  Fe-coproporphyrin III <=> Coproporphyrin III. Fe-coproporphyrin III + 2 H+ <=> Coproporphyrin III + Fe2+ (R11329, EC 4.99.1.9). Catalysed by protoporphyrin/coproporphyrin ferrochelatase: hemZ.
  Aminofructose 6-phosphate <=> Iminoerythrose 4-phosphate. Aminofructose 6-phosphate + D-Ribose 5-phosphate <=> Iminoerythrose 4-phosphate + Sedoheptulose 7-phosphate (R06590, EC 2.2.1.1). Catalysed by transketolase: tkt.
  Cadaverine <=> 5-Aminopentanal. Cadaverine + H2O + Oxygen <=> 5-Aminopentanal + Ammonia + Hydrogen peroxide (R06740, EC 1.4.3.21). Catalysed by primary-amine oxidase: maoX.
  AMP <=> ADP. ATP + AMP <=> 2 ADP (R00127, EC 2.7.4.3). Catalysed by adenylate kinase: adk (MMARE11_10280).
  IMP <=> 1-(5'-Phosphoribosyl)-5-formamido-4-imidazolecarboxamide. IMP + H2O <=> 1-(5'-Phosphoribosyl)-5-formamido-4-imidazolecarboxamide (R01127, EC 3.5.4.10). Catalysed by phosphoribosylaminoimidazolecarboxamide formyltransferase / IMP cyclohydrolase: purH (MMARE11_43550).
  IMP <=> Xanthosine 5'-phosphate. IMP + NAD+ + H2O <=> Xanthosine 5'-phosphate + NADH + H+ (R01130, EC 1.1.1.205). Catalysed by IMP dehydrogenase: guaB2 (MMARE11_10960), guaB3 (MMARE11_10970).
  Xanthosine 5'-phosphate <=> Xanthine. Xanthosine 5'-phosphate + Diphosphate <=> Xanthine + 5-Phospho-alpha-D-ribose 1-diphosphate (R02142, EC 2.4.2.8). Catalysed by hypoxanthine phosphoribosyltransferase: hpt (MMARE11_49460).
  Xanthosine <=> Xanthine. Xanthosine + H2O <=> Xanthine + D-Ribose (R02143, EC 3.2.2.1). Catalysed by purine nucleosidase: iunH (MMARE11_11120).
  Xanthosine <=> Xanthine. Xanthosine + Orthophosphate <=> Xanthine + alpha-D-Ribose 1-phosphate (R02297, EC 2.4.2.1). Catalysed by purine-nucleoside phosphorylase: deoD (MMARE11_11860).
  L-Asparagine <=> L-Aspartate. L-Asparagine + H2O <=> L-Aspartate + Ammonia (R00485, EC 3.5.1.1). Catalysed by L-asparaginase: ansA (MMARE11_22820).
  Sulfate <=> Adenylyl sulfate. ATP + Sulfate <=> Diphosphate + Adenylyl sulfate (R00529, EC 2.7.7.4). Catalysed by bifunctional enzyme CysN/CysC: cysN (MMARE11_39420); sulfate adenylyltransferase subunit 2: cysD (MMARE11_39430); sulfate adenylyltransferase: MMARE11_40770.
  L-Asparagine <=> L-Aspartate. ATP + L-Aspartate + L-Glutamine + H2O <=> AMP + Diphosphate + L-Asparagine + L-Glutamate (R00578, EC 6.3.5.4). Catalysed by asparagine synthase (glutamine-hydrolysing): asnB (MMARE11_31470).
  Ethanol <=> Acetaldehyde. Ethanol + NADP+ <=> Acetaldehyde + NADPH + H+ (R00746, EC 1.1.1.2). Catalysed by alcohol dehydrogenase (NADP+): adh (MMARE11_15700).
  Ethanol <=> Acetaldehyde. Ethanol + NAD+ <=> Acetaldehyde + NADH + H+ (R00754, EC 1.1.1.1). Catalysed by S-(hydroxymethyl)glutathione dehydrogenase / alcohol dehydrogenase: adhB (MMARE11_47450); acetaldehyde dehydrogenase / alcohol dehydrogenase: MMARE11_39200; alcohol dehydrogenase, propanol-preferring: adhA (MMARE11_26600), adhX (MMARE11_47210).
  5-Phosphoribosylamine <=> 5-Phospho-alpha-D-ribose 1-diphosphate. 5-Phosphoribosylamine + Diphosphate + L-Glutamate <=> L-Glutamine + 5-Phospho-alpha-D-ribose 1-diphosphate + H2O (R01072, EC 2.4.2.14). Catalysed by amidophosphoribosyltransferase: purF (MMARE11_46900).
  L-Leucine <=> 4-Methyl-2-oxopentanoate. L-Leucine + 2-Oxoglutarate <=> 4-Methyl-2-oxopentanoate + L-Glutamate (R01090, EC 2.6.1.42). Catalysed by branched-chain amino acid aminotransferase: ilvE.
  Butanoyl-CoA <=> Crotonoyl-CoA. Butanoyl-CoA + FAD <=> FADH2 + Crotonoyl-CoA (R01175, EC 1.3.3.6, 1.3.8.7). Catalysed by acyl-CoA oxidase: MMARE11_35380; acyl-CoA dehydrogenase: fadE25_2 (MMARE11_01360), fadE2_1 (MMARE11_01430), fadE1 (MMARE11_03010), fadE2 (MMARE11_03370), fadE4 (MMARE11_04450), fadE12_3 (MMARE11_13910), fadE23 (MMARE11_14220), MMARE11_34290, fadE13 (MMARE11_43460), fadE12_1 (MMARE11_45690), fadE1_1 (MMARE11_51300).
  alpha-D-Glucose <=> beta-D-Glucose (R01602, EC 5.1.3.3). Catalysed by aldose 1-epimerase: MMARE11_05920, MMARE11_24670.
  beta-D-Glucose <=> beta-D-Glucose 6-phosphate. ATP + beta-D-Glucose <=> ADP + beta-D-Glucose 6-phosphate (R01600, EC 2.7.1.2). Catalysed by glucokinase: MMARE11_09360.
  beta-D-Glucose <=> beta-D-Glucose 6-phosphate. Polyphosphate + beta-D-Glucose <=> Polyphosphate + beta-D-Glucose 6-phosphate (R02187, EC 2.7.1.63). Catalysed by polyphosphate glucokinase: ppgK (MMARE11_19360).
  Apo-[acyl-carrier protein] <=> Acyl-carrier protein. CoA + Apo-[acyl-carrier protein] <=> Adenosine 3',5'-bisphosphate + Acyl-carrier protein (R01625, EC 2.7.8.7). Catalysed by holo-[acyl-carrier protein] synthase: acpS (MMARE11_37680); enterobactin synthetase component D / holo-[acyl-carrier protein] synthase: pptII.
  alpha-D-Glucose <=> alpha-D-Glucose 6-phosphate. ATP + alpha-D-Glucose <=> ADP + alpha-D-Glucose 6-phosphate (R01786, EC 2.7.1.2). Catalysed by glucokinase: MMARE11_09360.
  (S)-3-Hydroxybutanoyl-CoA <=> Acetoacetyl-CoA. (S)-3-Hydroxybutanoyl-CoA + NAD+ <=> Acetoacetyl-CoA + NADH + H+ (R01975, EC 1.1.1.35). Catalysed by 3-hydroxyacyl-CoA dehydrogenase / enoyl-CoA hydratase / 3-hydroxybutyryl-CoA epimerase: fadB (MMARE11_45020).
  alpha-D-Glucose <=> alpha-D-Glucose 6-phosphate. Polyphosphate + alpha-D-Glucose <=> Polyphosphate + alpha-D-Glucose 6-phosphate (R02189, EC 2.7.1.63). Catalysed by polyphosphate glucokinase: ppgK.
  N-Acetylornithine <=> N-Acetyl-L-glutamate 5-semialdehyde. N-Acetylornithine + 2-Oxoglutarate <=> N-Acetyl-L-glutamate 5-semialdehyde + L-Glutamate (R02283, EC 2.6.1.11). Catalysed by acetylornithine/N-succinyldiaminopimelate aminotransferase: argD (MMARE11_23880).
  Prunasin <=> Mandelonitrile. Prunasin + H2O <=> Mandelonitrile + D-Glucose (R02558, EC 3.2.1.21). Catalysed by beta-glucosidase: bglS.
  Long-chain acyl-CoA <=> Long-chain alcohol. Long-chain acyl-CoA + 2 NADPH + 2 H+ <=> Long-chain alcohol + 2 NADP+ + CoA (R10104, EC 1.2.1.84). Catalysed by alcohol-forming fatty acyl-CoA reductase: acrA1 (MMARE11_11130).
  Long-chain alcohol <=> Wax ester. Long-chain acyl-CoA + Long-chain alcohol <=> CoA + Wax ester (R13459, EC 2.3.1.75). Catalysed by wax synthase / diacylglycerol O-acyltransferase: MMARE11_04260, MMARE11_04860, MMARE11_11170, MMARE11_12770, MMARE11_14320, MMARE11_15220, MMARE11_17360, MMARE11_20160, MMARE11_21530, MMARE11_25180, MMARE11_25190, MMARE11_25550, MMARE11_32000, MMARE11_32300, MMARE11_32310, MMARE11_33130, MMARE11_33390, MMARE11_3381, MMARE11_37190, MMARE11_47650, MMARE11_50880, MMARE11_50950.
  Prunasin <=> Amygdalin. Prunasin + D-Glucose <=> Amygdalin + H2O (R02985, EC 3.2.1.21). Catalysed by beta-glucosidase: bglS.
  (S)-3-Hydroxybutanoyl-CoA <=> Crotonoyl-CoA. (S)-3-Hydroxybutanoyl-CoA <=> Crotonoyl-CoA + H2O (R03026, EC 4.2.1.150, 4.2.1.17). Catalysed by enoyl-CoA hydratase: echA17 (MMARE11_15830), echA12 (MMARE11_22000), echA8 (MMARE11_42160); short-chain-enoyl-CoA hydratase: echA8_3 (MMARE11_47620); 3-hydroxyacyl-CoA dehydrogenase / enoyl-CoA hydratase / 3-hydroxybutyryl-CoA epimerase: fadB.
  (S)-2-Methylbutanoyl-CoA <=> 2-Methylbut-2-enoyl-CoA. (S)-2-Methylbutanoyl-CoA + Acceptor <=> 2-Methylbut-2-enoyl-CoA + Reduced acceptor (R03172, EC 1.3.8.5, 1.3.8.7). Catalysed by acyl-CoA dehydrogenase: fadE25_2, fadE2_1, fadE1, fadE2, fadE4, fadE12_3, fadE23, MMARE11_34290, fadE13, fadE12_1, fadE1_1; short-chain 2-methylacyl-CoA dehydrogenase: fadE19 (MMARE11_37330).
  Links (S)-2-Methylbutanoyl-CoA and CoA. (S)-2-Methylbutanoyl-CoA + Enzyme N6-(dihydrolipoyl)lysine <=> CoA + [Dihydrolipoyllysine-residue (2-methylpropanoyl)transferase] S-(2-methylbutanoyl)dihydrolipoyllysine (R03174, EC 2.3.1.168). Catalysed by 2-oxoisovalerate dehydrogenase E2 component (dihydrolipoyl transacylase): pdhC (MMARE11_37280).
  5-Phosphoribosylamine <=> 5'-Phosphoribosylglycinamide. ATP + 5-Phosphoribosylamine + Glycine <=> ADP + Orthophosphate + 5'-Phosphoribosylglycinamide (R04144, EC 6.3.4.13). Catalysed by phosphoribosylamine---glycine ligase: purD (MMARE11_47340).
  5'-Phosphoribosylglycinamide <=> 5'-Phosphoribosyl-N-formylglycinamide. 10-Formyltetrahydrofolate + 5'-Phosphoribosylglycinamide <=> Tetrahydrofolate + 5'-Phosphoribosyl-N-formylglycinamide (R04325, EC 2.1.2.2). Catalysed by phosphoribosylglycinamide formyltransferase 1: purN (MMARE11_43560).
  5'-Phosphoribosyl-N-formylglycinamide <=> 2-(Formamido)-N1-(5'-phosphoribosyl)acetamidine. ATP + 5'-Phosphoribosyl-N-formylglycinamide + L-Glutamine + H2O <=> ADP + Orthophosphate + 2-(Formamido)-N1-(5'-phosphoribosyl)acetamidine + L-Glutamate (R04463, EC 6.3.5.3). Catalysed by phosphoribosylformylglycinamidine synthase subunit PurQ / glutaminase: purQ; phosphoribosylformylglycinamidine synthase subunit PurL: purL (MMARE11_46970).
  2-(Formamido)-N1-(5'-phosphoribosyl)acetamidine <=> Aminoimidazole ribotide. ATP + 2-(Formamido)-N1-(5'-phosphoribosyl)acetamidine <=> ADP + Orthophosphate + Aminoimidazole ribotide (R04208, EC 6.3.3.1). Catalysed by phosphoribosylformylglycinamidine cyclo-ligase: purM (MMARE11_46890).
  Aminoimidazole ribotide <=> 5-Carboxyamino-1-(5-phospho-D-ribosyl)imidazole. ATP + Aminoimidazole ribotide + HCO3- <=> ADP + Orthophosphate + 5-Carboxyamino-1-(5-phospho-D-ribosyl)imidazole (R07404, EC 6.3.4.18). Catalysed by 5-(carboxyamino)imidazole ribonucleotide synthase: purK (MMARE11_12280).
  5-Carboxyamino-1-(5-phospho-D-ribosyl)imidazole <=> 1-(5-Phospho-D-ribosyl)-5-amino-4-imidazolecarboxylate (R07405, EC 5.4.99.18). Catalysed by 5-(carboxyamino)imidazole ribonucleotide mutase: purE (MMARE11_12290).
  1-(5-Phospho-D-ribosyl)-5-amino-4-imidazolecarboxylate <=> 1-(5'-Phosphoribosyl)-5-amino-4-(N-succinocarboxamide)-imidazole. ATP + 1-(5-Phospho-D-ribosyl)-5-amino-4-imidazolecarboxylate + L-Aspartate <=> ADP + Orthophosphate + 1-(5'-Phosphoribosyl)-5-amino-4-(N-succinocarboxamide)-imidazole (R04591, EC 6.3.2.6). Catalysed by phosphoribosylaminoimidazole-succinocarboxamide synthase: purC (MMARE11_47190).
  1-(5'-Phosphoribosyl)-5-amino-4-(N-succinocarboxamide)-imidazole <=> 1-(5'-Phosphoribosyl)-5-amino-4-imidazolecarboxamide. 1-(5'-Phosphoribosyl)-5-amino-4-(N-succinocarboxamide)-imidazole <=> Fumarate + 1-(5'-Phosphoribosyl)-5-amino-4-imidazolecarboxamide (R04559, EC 4.3.2.2). Catalysed by adenylosuccinate lyase: purB (MMARE11_47260).
  1-(5'-Phosphoribosyl)-5-amino-4-imidazolecarboxamide <=> 1-(5'-Phosphoribosyl)-5-formamido-4-imidazolecarboxamide. 10-Formyltetrahydrofolate + 1-(5'-Phosphoribosyl)-5-amino-4-imidazolecarboxamide <=> Tetrahydrofolate + 1-(5'-Phosphoribosyl)-5-formamido-4-imidazolecarboxamide (R04560, EC 2.1.2.3). Catalysed by phosphoribosylaminoimidazolecarboxamide formyltransferase / IMP cyclohydrolase: purH.
  5'-Phosphoribosylglycinamide <=> 5'-Phosphoribosyl-N-formylglycinamide. Formate + ATP + 5'-Phosphoribosylglycinamide <=> ADP + Orthophosphate + 5'-Phosphoribosyl-N-formylglycinamide (R06974, EC 6.3.1.21). Catalysed by phosphoribosylglycinamide formyltransferase 2: purT (MMARE11_06350).
  (2S,3S)-3-Hydroxy-2-methylbutanoyl-CoA <=> 2-Methylacetoacetyl-CoA. (2S,3S)-3-Hydroxy-2-methylbutanoyl-CoA + NAD+ <=> 2-Methylacetoacetyl-CoA + NADH + H+ (R04203, EC 1.1.1.35). Catalysed by 3-hydroxyacyl-CoA dehydrogenase / enoyl-CoA hydratase / 3-hydroxybutyryl-CoA epimerase: fadB.
  (2S,3S)-3-Hydroxy-2-methylbutanoyl-CoA <=> 2-Methylbut-2-enoyl-CoA. (2S,3S)-3-Hydroxy-2-methylbutanoyl-CoA <=> 2-Methylbut-2-enoyl-CoA + H2O (R04204, EC 4.2.1.17). Catalysed by enoyl-CoA hydratase: echA17, echA12, echA8; 3-hydroxyacyl-CoA dehydrogenase / enoyl-CoA hydratase / 3-hydroxybutyryl-CoA epimerase: fadB.
  2-Octaprenyl-6-methoxy-1,4-benzoquinone <=> 2-Octaprenyl-3-methyl-6-methoxy-1,4-benzoquinone. 2-Octaprenyl-6-methoxy-1,4-benzoquinone + S-Adenosyl-L-methionine <=> 2-Octaprenyl-3-methyl-6-methoxy-1,4-benzoquinone + S-Adenosyl-L-homocysteine (R04990). Catalysed by demethylmenaquinone methyltransferase / 2-methoxy-6-polyprenyl-1,4-benzoquinol methylase: menH.
  1,7-Dimethylxanthine <=> 5-Acetylamino-6-formylamino-3-methyluracil (R07940, EC 2.3.1.5). Catalysed by arylamine N-acetyltransferase: nat (MMARE11_48700).
  dTDP-6-deoxy-beta-L-talose <=> dTDP-L-rhamnose (R10279, EC 5.1.3.25). Catalysed by dTDP-L-rhamnose 4-epimerase: galE3 (MMARE11_08320).
  Very-long-chain acyl-CoA <=> Very-long-chain alpha-carboxyacyl-CoA. ATP + Very-long-chain acyl-CoA + HCO3- <=> ADP + Orthophosphate + Very-long-chain alpha-carboxyacyl-CoA (R13256, EC 6.4.1.-). Catalysed by acetyl-CoA/propionyl-CoA/long-chain acyl-CoA carboxylase, biotin carboxylase, biotin carboxyl carrier protein: accA3; propionyl-CoA/long-chain acyl-CoA carboxylase carboxyl transferase subunit: accD5.
  Bilirubin <=> Biliverdin. Bilirubin + Oxidised coenzyme F420-(gamma-Glu)n <=> Biliverdin + Reduced coenzyme F420-(gamma-Glu)n (R12481, EC 1.3.98.-). Catalysed by F420H(2)-dependent biliverdin reductase: MMARE11_29790.
  Links Long-chain (3R)-3-hydroxyacyl-[acyl-carrier protein] and Long-chain trans-2-enoyl-[acyl-carrier protein]. Long-chain (3R)-3-hydroxyacyl-[acyl-carrier protein] <=> Long-chain trans-2-enoyl-[acyl-carrier protein] + H2O (R13260, EC 4.2.1.-). Catalysed by meromycolic acid (3R)-3-hydroxyacyl-[acyl-carrier protein] dehydratase HadA: MMARE11_09170; meromycolic acid (3R)-3-hydroxyacyl-[acyl-carrier protein] dehydratase HadB: MMARE11_09180; meromycolic acid (3R)-3-hydroxyacyl-[acyl-carrier protein] dehydratase HadAB: MMARE11_00950.
  Links Very-long-chain (3R)-3-hydroxyacyl-[acyl-carrier protein] and Very-long-chain 3-oxoacyl-[acyl-carrier protein]. Very-long-chain (3R)-3-hydroxyacyl-[acyl-carrier protein] + NADP+ <=> Very-long-chain 3-oxoacyl-[acyl-carrier protein] + NADPH + H+ (R13263, EC 1.1.1.-). Catalysed by meromycolic acid 3-oxoacyl-[acyl-carrier protein] reductase: fabG1.
  Links Very-long-chain (3R)-3-hydroxyacyl-[acyl-carrier protein] and Very-long-chain trans-2-enoyl-[acyl-carrier protein]. Very-long-chain (3R)-3-hydroxyacyl-[acyl-carrier protein] <=> Very-long-chain trans-2-enoyl-[acyl-carrier protein] + H2O (R13264, EC 4.2.1.-). Catalysed by meromycolic acid (3R)-3-hydroxyacyl-[acyl-carrier protein] dehydratase HadA: MMARE11_09170; meromycolic acid (3R)-3-hydroxyacyl-[acyl-carrier protein] dehydratase HadB: MMARE11_09180; meromycolic acid (3R)-3-hydroxyacyl-[acyl-carrier protein] dehydratase HadAB: MMARE11_00950.
  Links Very-long-chain acyl-[acyl-carrier protein] and Very-long-chain trans-2-enoyl-[acyl-carrier protein]. Very-long-chain acyl-[acyl-carrier protein] + NAD+ <=> Very-long-chain trans-2-enoyl-[acyl-carrier protein] + NADH + H+ (R13265, EC 1.3.1.118). Catalysed by meromycolic acid enoyl-[acyl-carrier protein] reductase: inhA.
  Meromycolic acid <=> Meromycoloyl-[acp Pks13]. ATP + Meromycolic acid + Acyl-carrier protein <=> AMP + Diphosphate + Meromycoloyl-[acp Pks13] (R13274, EC 6.2.1.-). Catalysed by fatty acyl-AMP ligase FadD32: fadD32 (MMARE11_51860).
  Trehalose monomycolate <=> Trehalose dimycolate + alpha,alpha-Trehalose. 2 Trehalose monomycolate <=> alpha,alpha-Trehalose + Trehalose dimycolate (R13277, EC 2.3.1.122). Catalysed by diacylglycerol O-acyltransferase / trehalose O-mycolyltransferase / mycolyltransferase Ag85: fbpC, fbpB, fbpC_2, fbpA.
  Trehalose dimycolate <=> Mycolic acid. Trehalose dimycolate + H2O <=> Mycolic acid + Trehalose monomycolate (R13279). Catalysed by trehalose dimycolate hydrolase: cut3 (MMARE11_10560).
  UDP-glucose <=> D-Glucose 1-phosphate. UTP + D-Glucose 1-phosphate <=> Diphosphate + UDP-glucose (R00289, EC 2.7.7.9). Catalysed by UTP--glucose-1-phosphate uridylyltransferase: galU (MMARE11_43350).
  UDP-glucose <=> Amylose. UDP-glucose + Amylose <=> UDP + Amylose (R00292, EC 2.4.1.11). Catalysed by glycogen synthase: MMARE11_16020.
  D-Fructose <=> D-Fructose 6-phosphate. ATP + D-Fructose <=> ADP + D-Fructose 6-phosphate (R00760, EC 2.7.1.4). Catalysed by fructokinase: pfkB (MMARE11_43860).
  Sucrose <=> D-Fructose. Sucrose + H2O <=> D-Fructose + D-Glucose (R00801, EC 3.2.1.20). Catalysed by alpha-glucosidase: aglA (MMARE11_37050).
  UDP-glucose <=> alpha,alpha'-Trehalose 6-phosphate. UDP-glucose + alpha-D-Glucose 6-phosphate <=> UDP + alpha,alpha'-Trehalose 6-phosphate (R02737, EC 2.4.1.15). Catalysed by trehalose 6-phosphate synthase: otsA (MMARE11_47880).
  alpha,alpha'-Trehalose 6-phosphate <=> alpha,alpha-Trehalose. alpha,alpha'-Trehalose 6-phosphate + H2O <=> alpha,alpha-Trehalose + Orthophosphate (R02778, EC 3.1.3.12). Catalysed by trehalose 6-phosphate phosphatase: otsB2 (MMARE11_11160).
  (S)-3-Methyl-2-oxopentanoic acid + Enzyme N6-(lipoyl)lysine <=> [Dihydrolipoyllysine-residue (2-methylpropanoyl)transferase] S-(2-methylbutanoyl)dihydrolipoyllysine + CO2 (R04225, EC 1.2.4.4). Catalysed by 2-oxoisovalerate dehydrogenase E1 component subunit alpha: pdhA (MMARE11_37300); 2-oxoisovalerate dehydrogenase E1 component subunit beta: pdhB (MMARE11_37290).
  Prephytoene diphosphate <=> all-trans-Phytoene + Diphosphate (R07270, EC 2.5.1.32). Catalysed by 15-cis-phytoene synthase: crtB.
  Enzyme N6-(dihydrolipoyl)lysine + NAD+ <=> Enzyme N6-(lipoyl)lysine + NADH + H+ (R07618, EC 1.8.1.4). Catalysed by dihydrolipoyl dehydrogenase: lpd.
  Long-chain acyl-[acyl-carrier protein] + NAD+ <=> Long-chain trans-2-enoyl-[acyl-carrier protein] + NADH + H+ (R13261, EC 1.3.1.118). Catalysed by meromycolic acid enoyl-[acyl-carrier protein] reductase: inhA.

## Other genes on the map
  ppdK (MMARE11_41490): pyruvate, phosphate dikinase PpdK [K01006; EC 2.7.9.1]
  fabH (MMARE11_08290): mycobacterial beta-ketoacyl-[acyl-carrier protein] synthase III [K11608; EC 2.3.1.301]
  pks13 (MMARE11_51850): polyketide synthase 13 [K12437]
  MMARE11_35420: flavin reductase (NADH) [K21297; EC 1.5.1.36]

## Modules complete in this genome
  Valine/isoleucine biosynthesis, pyruvate => valine / 2-oxobutanoate => isoleucine (M00019)
  Cysteine biosynthesis, serine => cysteine (M00021)
  C10-C20 isoprenoid biosynthesis, bacteria (M00364)
  C10-C20 isoprenoid biosynthesis, archaea (M00365)
  Histidine biosynthesis, PRPP => histidine (M00026)
  Glyoxylate cycle (M00012)
  Pantothenate biosynthesis, valine/L-aspartate => pantothenate (M00119)
  Threonine biosynthesis, aspartate => homoserine => threonine (M00018)
  C5 isoprenoid biosynthesis, mevalonate pathway (M00095)
  C5 isoprenoid biosynthesis, non-mevalonate pathway (M00096)
  Lycopene biosynthesis, geranylgeranyl-PP => lycopene (M00097)
  Leucine biosynthesis, 2-oxoisovalerate => 2-oxoisocaproate (M00432)
  Siroheme biosynthesis, glutamyl-tRNA => siroheme (M00846)
  dTDP-L-Rha biosynthesis, Glc-1P => dTDP-L-Rha (M00793)
  Ergothioneine biosynthesis, bacteria, histidine => ergothioneine (M01062)
  Ornithine-ammonia cycle (M00978)

## Related pathways
  Glycolysis / Gluconeogenesis; Citrate cycle (TCA cycle); Pentose phosphate pathway; Ascorbate and aldarate metabolism; Cutin, suberine and wax biosynthesis; Mycolic acid biosynthesis; Steroid biosynthesis; Ubiquinone and other terpenoid-quinone biosynthesis; Arginine biosynthesis; Purine metabolism; Alanine, aspartate and glutamate metabolism; Glycine, serine and threonine metabolism; Monobactam biosynthesis; Cysteine and methionine metabolism; Valine, leucine and isoleucine degradation; Valine, leucine and isoleucine biosynthesis; Lysine biosynthesis; Penicillin and cephalosporin biosynthesis; Carbapenem biosynthesis; Histidine metabolism; Tryptophan metabolism; Phenylalanine, tyrosine and tryptophan biosynthesis; Novobiocin biosynthesis; Cyanoamino acid metabolism; Starch and sucrose metabolism; Streptomycin biosynthesis; Polyketide sugar unit biosynthesis; Acarbose and validamycin biosynthesis; Glycerolipid metabolism; Glycerophospholipid metabolism; alpha-Linolenic acid metabolism; Glyoxylate and dicarboxylate metabolism; Butanoate metabolism; Riboflavin metabolism; Pantothenate and CoA biosynthesis; Porphyrin metabolism; Terpenoid backbone biosynthesis; Carotenoid biosynthesis; Biosynthesis of various siderophores; Biosynthesis of various plant secondary metabolites; Biosynthesis of siderophore group nonribosomal peptides; Biosynthesis of vancomycin group antibiotics; Biosynthesis of enediyne antibiotics
